A KEGG organism pathway
Organism: Chlamydia psittaci 01DC12 (Prokaryotes > Bacteria > Chlamydiota > Chlamydia)
Projected from a reference pathway through KEGG orthologs, so not all of it need apply to this organism.

[Reaction sequence 1]
1. IMP => Xanthosine 5'-phosphate. IMP + NAD+ + H2O <=> Xanthosine 5'-phosphate + NADH + H+ (R01130, EC 1.1.1.205). Catalysed by IMP dehydrogenase: BN356_5641.
2. Xanthosine 5'-phosphate => GMP. ATP + Xanthosine 5'-phosphate + Ammonia <=> AMP + Diphosphate + GMP (R01230, EC 6.3.5.2). Catalysed by GMP synthase (glutamine-hydrolysing): guaA (BN356_5631). Alternatively: ATP + Xanthosine 5'-phosphate + L-Glutamine + H2O <=> AMP + Diphosphate + GMP + L-Glutamate (R01231, EC 6.3.5.2). Catalysed by GMP synthase (glutamine-hydrolysing): guaA.
3. GMP <=> GDP. ATP + GMP <=> ADP + GDP (R00332, EC 2.7.4.8). Catalysed by guanylate kinase: BN356_6401.
4. GDP <=> GTP. ATP + GDP <=> ADP + GTP (R00330, EC 2.7.4.6). Catalysed by nucleoside-diphosphate kinase: ndk (BN356_1271).

[Reaction sequence 2]
1. ADP => dADP. dADP + Thioredoxin disulfide + H2O <=> Thioredoxin + ADP (R02017, EC 1.17.4.1). Catalysed by ribonucleoside-diphosphate reductase alpha chain: BN356_7691; ribonucleoside-diphosphate reductase beta chain: BN356_7681.
2. dADP <=> dATP. ATP + dADP <=> ADP + dATP (R01137, EC 2.7.4.6). Catalysed by nucleoside-diphosphate kinase: ndk.
3. New starting compound: GDP => dGDP. dGDP + Thioredoxin disulfide + H2O <=> GDP + Thioredoxin (R02019, EC 1.17.4.1). Catalysed by ribonucleoside-diphosphate reductase alpha chain: BN356_7691; ribonucleoside-diphosphate reductase beta chain: BN356_7681.
4. dGDP <=> dGTP. ATP + dGDP <=> ADP + dGTP (R01857, EC 2.7.4.6). Catalysed by nucleoside-diphosphate kinase: ndk.
5. New starting compound: CDP => dCDP. dCDP + Thioredoxin disulfide + H2O <=> Thioredoxin + CDP (R02024, EC 1.17.4.1). Catalysed by ribonucleoside-diphosphate reductase alpha chain: BN356_7691; ribonucleoside-diphosphate reductase beta chain: BN356_7681.
6. dCDP => dCTP. ATP + dCDP <=> ADP + dCTP (R02326, EC 2.7.4.6). Catalysed by nucleoside-diphosphate kinase: ndk.
7. New starting compound: UDP => dUDP. dUDP + Thioredoxin disulfide + H2O <=> Thioredoxin + UDP (R02018, EC 1.17.4.1). Catalysed by ribonucleoside-diphosphate reductase alpha chain: BN356_7691; ribonucleoside-diphosphate reductase beta chain: BN356_7681.
8. dUDP => dUTP. ATP + dUDP <=> ADP + dUTP (R02331, EC 2.7.4.6). Catalysed by nucleoside-diphosphate kinase: ndk.

[Reaction sequence 3 (genes listed for only part of it)]
1. AMP => IMP. Reaction R00181. No gene is listed for this step.
2. IMP => Inosine. IMP + H2O <=> Inosine + Orthophosphate (R01126, EC 3.1.3.5). Catalysed by 5'/3'-nucleotidase: BN356_5161.
3. From the substrate of step 1: AMP => Adenosine. AMP + H2O <=> Adenosine + Orthophosphate (R00183, EC 3.1.3.5). Catalysed by 5'/3'-nucleotidase: BN356_5161.
4. Adenosine => Inosine. Adenosine + H2O <=> Inosine + Ammonia (R01560, EC 3.5.4.4). Catalysed by purine-nucleoside/S-methyl-5'-thioadenosine phosphorylase / adenosine deaminase: BN356_4181.
5. Inosine <=> Hypoxanthine. Inosine + Orthophosphate <=> Hypoxanthine + alpha-D-Ribose 1-phosphate (R01863, EC 2.4.2.1). Catalysed by purine-nucleoside/S-methyl-5'-thioadenosine phosphorylase / adenosine deaminase: BN356_4181.
6. Hypoxanthine => Xanthine. Reaction R01768 or R01769. No gene is listed for this step.
7. Xanthine => Urate. Reaction R02103 or R02107. No gene is listed for this step.

[Reaction sequence 4 (genes listed for only part of it)]
1. IMP => N6-(1,2-Dicarboxyethyl)-AMP. Reaction R01135. No gene is listed for this step.
2. N6-(1,2-Dicarboxyethyl)-AMP => AMP. Reaction R01083. No gene is listed for this step.
3. AMP <=> ADP. ATP + AMP <=> 2 ADP (R00127, EC 2.7.4.3). Catalysed by adenylate kinase: adk (BN356_5321), BN356_7391.
4. ADP <=> ATP. ATP + NDP <=> ADP + Nucleoside triphosphate (R00331, EC 2.7.4.6). Catalysed by nucleoside-diphosphate kinase: ndk.

[Reaction sequence 5 (genes listed for only part of it)]
1. GMP => Guanosine. GMP + H2O <=> Guanosine + Orthophosphate (R01227, EC 3.1.3.5). Catalysed by 5'/3'-nucleotidase: BN356_5161.
2. Guanosine <=> Guanine. Guanosine + Orthophosphate <=> Guanine + alpha-D-Ribose 1-phosphate (R02147, EC 2.4.2.1). Catalysed by purine-nucleoside/S-methyl-5'-thioadenosine phosphorylase / adenosine deaminase: BN356_4181.
3. Guanine => Xanthine. Reaction R01676. No gene is listed for this step.
4. Xanthine => Urate. Reaction R02103 or R02107. No gene is listed for this step.

[Further reactions]
* AMP => Adenine. AMP + H2O <=> Adenine + D-Ribose 5-phosphate (R00182, EC 3.2.2.4). Catalysed by AMP nucleosidase: BN356_8591.
* dAMP <=> dADP. ATP + dAMP <=> ADP + dADP (R01547, EC 2.7.4.3). Catalysed by adenylate kinase: adk, BN356_7391.
* dAMP <=> Deoxyadenosine. dAMP + H2O <=> Deoxyadenosine + Orthophosphate (R02088, EC 3.1.3.5). Catalysed by 5'/3'-nucleotidase: BN356_5161.
* Adenosine <=> Adenine. Adenosine + Orthophosphate <=> Adenine + alpha-D-Ribose 1-phosphate (R01561, EC 2.4.2.1). Catalysed by purine-nucleoside/S-methyl-5'-thioadenosine phosphorylase / adenosine deaminase: BN356_4181.
* Xanthosine 5'-phosphate => Xanthosine. Xanthosine 5'-phosphate + H2O <=> Xanthosine + Orthophosphate (R02719, EC 3.1.3.5). Catalysed by 5'/3'-nucleotidase: BN356_5161.
* dGTP => dGMP. dGTP + H2O <=> dGMP + Diphosphate (R01855, EC 3.6.1.-). Catalysed by XTP/dITP diphosphohydrolase: BN356_9721.
* dGMP <=> Deoxyguanosine. dGMP + H2O <=> Deoxyguanosine + Orthophosphate (R01968, EC 3.1.3.5). Catalysed by 5'/3'-nucleotidase: BN356_5161.
* dGMP <=> dGDP. ATP + dGMP <=> ADP + dGDP (R02090, EC 2.7.4.8). Catalysed by guanylate kinase: BN356_6401.
* dZMP => dZDP. dZMP + ATP <=> dZDP + ADP (R12852, EC 2.7.4.8). Catalysed by guanylate kinase: BN356_6401.
* dZDP => dZTP. dZDP + ATP <=> dZTP + ADP (R12853, EC 2.7.4.6). Catalysed by nucleoside-diphosphate kinase: ndk.
* IDP <=> ITP. ATP + IDP <=> ADP + ITP (R00722, EC 2.7.4.6). Catalysed by nucleoside-diphosphate kinase: ndk.
* ITP => IMP. ITP + H2O <=> IMP + Diphosphate (R00720, EC 3.6.1.66). Catalysed by XTP/dITP diphosphohydrolase: BN356_9721.
* XTP => Xanthosine 5'-phosphate. XTP + H2O <=> Xanthosine 5'-phosphate + Diphosphate (R02720, EC 3.6.1.66). Catalysed by XTP/dITP diphosphohydrolase: BN356_9721.
* dIDP <=> dITP. ATP + dIDP <=> ADP + dITP (R03530, EC 2.7.4.6). Catalysed by nucleoside-diphosphate kinase: ndk.
* dITP => 2'-Deoxyinosine 5'-phosphate. dITP + H2O <=> 2'-Deoxyinosine 5'-phosphate + Diphosphate (R03531, EC 3.6.1.66). Catalysed by XTP/dITP diphosphohydrolase: BN356_9721.
* 3'-AMP => Adenosine. 3'-AMP + H2O <=> Adenosine + Orthophosphate (R01562, EC 3.1.3.6). Catalysed by 5'/3'-nucleotidase: BN356_5161.
* Guanosine 3'-phosphate => Guanosine. Guanosine 3'-phosphate + H2O <=> Guanosine + Orthophosphate (R02148, EC 3.1.3.6). Catalysed by 5'/3'-nucleotidase: BN356_5161.

[Compounds on the reference map, across all species]
ATP; ADP; CO2; Ammonia; AMP; GDP; Glycine; DNA; GTP; RNA; Glyoxylate; 3'-Phosphoadenylyl sulfate; Adenosine 3',5'-bisphosphate; Sulfate; L-Glutamine; ITP; Urea; IDP; D-Ribose 5-phosphate; 5-Phospho-alpha-D-ribose 1-diphosphate; IMP; dATP; GMP; Adenine; Carbamoyl phosphate; dADP; Oxalate; Adenosine; Adenylyl sulfate; Guanine; Hypoxanthine; dGTP; HCO3-; Inosine; ADP-ribose; Deoxyguanosine; dAMP; dGDP; dGMP; Urate; Xanthine; Guanosine; Allantoate; Deoxyadenosine; 3',5'-Cyclic AMP; (S)-Ureidoglycolate; alpha-D-Ribose 1-phosphate; Xanthosine 5'-phosphate; XTP; Oxalureate; 3',5'-Cyclic GMP; Guanosine 3',5'-bis(diphosphate); P1,P4-Bis(5'-adenosyl)tetraphosphate; P1,P4-Bis(5'-guanosyl) tetraphosphate; dIDP; dITP; 3'-AMP; Oxamate; Xanthosine; (S)-Ureidoglycine; (R)(-)-Allantoin; (S)-Allantoin; 2',3'-Cyclic AMP; N-Formiminoglycine; 5-Phosphoribosylamine; Aminoimidazole ribotide; Adenosine tetraphosphate; Inosine 5'-tetraphosphate; N6-(1,2-Dicarboxyethyl)-AMP; 5'-Phosphoribosylglycinamide; 5-Amino-4-imidazolecarboxyamide; 5'-Phosphoribosyl-N-formylglycinamide; P1,P4-Bis(5'-xanthosyl) tetraphosphate; Guanosine 3'-diphosphate 5'-triphosphate; 2-(Formamido)-N1-(5'-phosphoribosyl)acetamidine; 1-(5'-Phosphoribosyl)-5-amino-4-imidazolecarboxamide; 1-(5'-Phosphoribosyl)-5-formamido-4-imidazolecarboxamide; 1-(5-Phospho-D-ribosyl)-5-amino-4-imidazolecarboxylate; 1-(5'-Phosphoribosyl)-5-amino-4-(N-succinocarboxamide)-imidazole; 5-Aminoimidazole; Deoxyinosine; Urate-3-ribonucleoside; 5-Ureido-4-imidazole carboxylate; 5-Amino-4-imidazole carboxylate; Acetyl adenylate; Guanosine 3'-phosphate; 2',3'-Cyclic GMP; Imidazolone; 2'-Deoxyinosine 5'-phosphate; P1,P3-Bis(5'-adenosyl) triphosphate; 5'-Benzoylphosphoadenosine; 5'-Butyrylphosphoinosine; 5-Hydroxyisourate; 5-Hydroxy-2-oxo-4-ureido-2,5-dihydro-1H-imidazole-5-carboxylate; 5-Carboxyamino-1-(5-phospho-D-ribosyl)imidazole; N6-Succino-2-amino-2'-deoxyadenylate; dZMP; dZDP; dZTP; 8-Hydroxyadenine; 2,8-Dihydroxyadenine

Name of this pathway: Purine metabolism - Chlamydia psittaci 01DC12
KEGG pathway cpsd00230
Class: Metabolism > Nucleotide metabolism

[Modules complete in this genome]
* Guanine ribonucleotide biosynthesis, IMP => GDP,GTP (M00050)
* Deoxyribonucleotide biosynthesis, ADP/GDP/CDP/UDP => dATP/dGTP/dCTP/dUTP (M00053)

[Related pathways]
* Pentose phosphate pathway; Alanine, aspartate and glutamate metabolism; Glycine, serine and threonine metabolism; Glyoxylate and dicarboxylate metabolism; Thiamine metabolism; Riboflavin metabolism; Folate biosynthesis
